Rhodoluna_SEED_model (celawson87/reverseEcology): Glycerophospholipid metabolism
Organism: an organism or community that the file does not name
4 reactions and 3 genes.
The model file names no subsystems; reactions are grouped by the subsystem or pathway that their identifiers have in BiGG, VMH, KEGG or MetaCyc, so a group may be only a fragment of its pathway.

1. sn-Glycero-3-phosphoethanolamine glycerophosphohydrolase (rxn01073_c0), EC 3.1.4.2
   H2O + Glycerophosphoethanolamine => Aminoethanol + Glycerol-3-phosphate  (cytosol_0)
   Genes: Rhodoluna_CDS_802 or Rhodoluna_CDS_1156

2. sn-Glycerol-3-phosphate:NADP+ 2-oxidoreductase (rxn00612_c0), EC 1.1.1.261
   NADP + Glycerol-3-phosphate <=> H+ + Glycerone-phosphate + NADPH  (cytosol_0)
   Genes: Rhodoluna_CDS_1035

3. sn-Glycerol-3-phosphate:NAD+ 2-oxidoreductase (rxn00611_c0), EC 1.1.1.8
   Glycerol-3-phosphate + NAD <=> H+ + NADH + Glycerone-phosphate  (cytosol_0)
   Genes: Rhodoluna_CDS_1035

4. sn-Glycero-3-phosphocholine glycerophosphohydrolase (rxn00758_c0), EC 3.1.4.2
   Glycerophosphocholine + H2O => Glycerol-3-phosphate + Choline  (cytosol_0)
   Genes: Rhodoluna_CDS_802 or Rhodoluna_CDS_1156

Genes: Rhodoluna_CDS_802, Rhodoluna_CDS_1156, Rhodoluna_CDS_1035